One subsystem of AGORA 1.03 Bacteroides sp. 3_1_19, a genome-scale metabolic model of Bacteroides sp. 3_1_19: 3 reactions and 2 genes.

1. Guanine Phosphoribosyltransferase, EC 2.4.2.22, 2.4.2.7, 2.4.2.8
   Guanine + 5-Phospho-alpha-D-ribose 1-diphosphate → GMP + Diphosphate  (cytosol)
   Genes: 469592.4.peg.2403

2. Hypoxanthine Phosphoribosyltransferase (Hypoxanthine), EC 2.4.2.8
   Hypoxanthine + 5-Phospho-alpha-D-ribose 1-diphosphate → IMP + Diphosphate  (cytosol)
   Genes: 469592.4.peg.2403

3. uracil phosphoribosyltransferase, EC 2.4.2.9
   5-Phospho-alpha-D-ribose 1-diphosphate + uracil → Diphosphate + UMP  (cytosol)
   Genes: 469592.4.peg.3024

Subsystem: Nucleotide salvage pathway